AGORA2 Escherichia coli O157 H7 str EC4191: Purine catabolism
Organism: Escherichia coli O157 H7 str EC4191
14 reactions and 15 genes.

1. 5aizc decarboxylase, EC 4.1.1.21
   5-amino-1-(5-phospho-D-ribosyl)imidazole-4-carboxylate + H+ -> 5-amino-1-(5-phospho-D-ribosyl)imidazole + CO2  (cytosol)
   Genes: (EC4191_RS0106710 and EC4191_RS0106715) or EC4191_RS0106710 or EC4191_RS0106715

2. Adenosine Deaminase, EC 3.5.4.4
   Adenosine + H2O + H+ -> Inosine + Ammonium  (cytosol)
   Genes: EC4191_RS0121775

3. Purine-Nucleoside Phosphorylase (Inosine), EC 2.4.2.1, 2.4.2.15
   Inosine + phosphate <-> Hypoxanthine + alpha-D-Ribose 1-phosphate  (cytosol)
   Genes: EC4191_RS0112350

4. Purine-Nucleoside Phosphorylase (Deoxyinosine), EC 2.4.2.1, 2.4.2.4
   Deoxyinosine + phosphate <-> 2-Deoxy-D-ribose 1-phosphate + Hypoxanthine  (cytosol)
   Genes: EC4191_RS0112350

5. Purine-Nucleoside Phosphorylase (Deoxyadenosine), EC 2.4.2.1
   2-deoxyadenosine + phosphate <-> 2-Deoxy-D-ribose 1-phosphate + Adenine  (cytosol)
   Genes: EC4191_RS0112350

6. Purine-Nucleoside Phosphorylase (Deoxyguanosine), EC 2.4.2.1, 2.4.2.4
   Deoxyguanosine + phosphate <-> 2-Deoxy-D-ribose 1-phosphate + Guanine  (cytosol)
   Genes: EC4191_RS0112350

7. Guanine Deaminase, EC 3.5.4.3
   Guanine + H2O + H+ -> Ammonium + Xanthine  (cytosol)
   Genes: EC4191_RS0101925

8. Xanthine phosphoribosyltransferase, reversible, EC 2.4.2.22, 2.4.2.8
   Diphosphate + Xanthosine 5-phosphate <-> 5-Phospho-alpha-D-ribose 1-diphosphate + Xanthine  (cytosol)
   Genes: EC4191_RS0111645 or EC4191_RS0103605

9. Xanthine:NAD+ Oxidoreductase, EC 1.17.1.4
   H2O + NAD+ + Xanthine -> H+ + NADH + Urate  (cytosol)
   Genes: EC4191_RS0120165 or (EC4191_RS0102010 and EC4191_RS0102000 and EC4191_RS0102005)

10. Purine-Nucleoside Phosphorylase (Guanosine), EC 2.4.2.1, 2.4.2.15
   Guanosine + phosphate <-> Guanine + alpha-D-Ribose 1-phosphate  (cytosol)
   Genes: EC4191_RS0112350

11. adenosine hydrolase, EC 3.2.2.8
   Adenosine + H2O -> Adenine + D-ribose  (cytosol)
   Genes: EC4191_RS0118830 or EC4191_RS0112105

12. 5-Nucleotidase (IMP), EC 3.1.3.5, 3.1.3.99
   H2O + IMP -> Inosine + phosphate  (cytosol)
   Genes: EC4191_RS0108555

13. ureidoglycolate dehydrogenase, EC 1.1.1.154
   NAD+ + (-)-Ureidoglycolate -> H+ + NADH + Oxalureate  (cytosol)
   Genes: EC4191_RS0106685

14. (S)-urdglyc[c]:nad[c]P+ oxidoreductase, EC 1.1.1.154
   NADP+ + (-)-Ureidoglycolate <-> H+ + NADPH + Oxalureate  (cytosol)
   Genes: EC4191_RS0106685

Genes: EC4191_RS0106710, EC4191_RS0106715, EC4191_RS0121775, EC4191_RS0118830, EC4191_RS0112105, EC4191_RS0101925, EC4191_RS0108555, EC4191_RS0112350, EC4191_RS0106685, EC4191_RS0111645, EC4191_RS0103605, EC4191_RS0120165, EC4191_RS0102010, EC4191_RS0102000, EC4191_RS0102005